Vitamin B6 metabolism in Escherichia coli 93 001
Subsystem of AGORA2 Escherichia coli 93 001, a genome-scale metabolic model of Escherichia coli 93 001, version 2.01. It holds 15 reactions and 21 genes.

- D-Erythrose 4-phosphate + H2O + NAD+ ⇌ 4-Phospho-D-erythronate + 2 H+ + NADH in the cytosol. Erythrose 4-phosphate dehydrogenase (EC 1.2.1.72), encoded by (EC93001_RS11800 or EC93001_RS13935) or (WP_000218480.1 or EC93001_RS20730).
- 4-Phospho-D-erythronate + NAD+ ⇌ H+ + NADH + 2-Oxo-3-hydroxy-4-phosphobutanoate in the cytosol. Erythronate 4-phosphate (4per) dehydrogenase (EC 1.1.1.290), encoded by 1005481.3.3184_3.peg.
- L-glutamate + 2-Oxo-3-hydroxy-4-phosphobutanoate ⇌ 2-Oxoglutarate + O-Phospho-4-hydroxy-L-threonine in the cytosol. O-Phospho-4-hydroxy-L-threonine:2-oxoglutarate aminotransferase (EC 2.6.1.52), encoded by 1005481.3.1237.peg.
- H2O + O-Phospho-4-hydroxy-L-threonine → 4-Hydroxy-L-threonine + phosphate in the cytosol. 4-Hydroxy-L-threonine synthase (EC 4.2.3.1), encoded by EC93001_RS01245 or WP_000781063.1.
- NAD+ + O-Phospho-4-hydroxy-L-threonine ⇌ 2-Amino-3-oxo-4-phosphonooxybutyrate + H+ + NADH in the cytosol. NAD-dependent threonine 4-phosphate dehydrogenase (EC 1.1.1.262), encoded by 1005481.3.287_6.peg.
- 2-Amino-3-oxo-4-phosphonooxybutyrate + H+ → 3-Amino-2-oxopropyl phosphate + CO2 in the cytosol. 4-hydroxythreonine-4-phosphate dehydrogenase (EC 1.1.1.262), encoded by EC93001_RS01520 or WP_000241259.1.
- 3-Amino-2-oxopropyl phosphate + 1-deoxy-D-xylulose 5-phosphate → 2 H2O + H+ + Pyridoxine 5-phosphate + phosphate in the cytosol. pyridoxine 5-phosphate synthase (EC 2.6.99.2), encoded by 1005481.3.3449.peg.
- O2 + Pyridoxine 5-phosphate → Hydrogen peroxide + Pyridoxal 5-phosphate in the cytosol. Pyridoxine 5-Phosphate Oxidase (EC 1.4.3.5), encoded by 1005481.3.2370.peg.
- H2O + Pyridoxal 5-phosphate → phosphate + Pyridoxal in the cytosol. Pyridoxal 5-Phosphate Phosphatase (EC 3.1.3.74), encoded by 1005481.3.1045_16.peg.
- ATP + Pyridoxal → ADP + H+ + Pyridoxal 5-phosphate in the cytosol. Pyridoxal Kinase (EC 2.7.1.35), encoded by 1005481.3.2368_11.peg or 1005481.3.3302_11.peg.
- NAD+ + Pyridoxine 5-phosphate → H+ + NADH + Pyridoxal 5-phosphate in the cytosol. pyridoxine 5-phosphate oxidase (anaerboic (EC 1.4.3.5), no gene assigned.
- NAD+ + O-Phospho-4-hydroxy-L-threonine ⇌ 3-Amino-2-oxopropyl phosphate + CO2 + NADH in the cytosol. 4-(phosphonooxy)threonine:NAD oxidoreductase, encoded by WP_000241259.1 or EC93001_RS01520.
- ATP + Pyridoxamine → ADP + H+ + Pyridoxamine 5-phosphate in the cytosol. Pyridoxamine Kinase (EC 2.7.1.35), encoded by (EC93001_RS13180 or EC93001_RS18115) or (WP_000241671.1 or EC93001_RS01240).
- H2O + O2 + Pyridoxamine 5-phosphate → Hydrogen peroxide + Ammonium + Pyridoxal 5-phosphate in the cytosol. Pyridoxamine 5-Phosphate Oxidase (EC 1.4.3.5), encoded by EC93001_RS13190.
- ATP + Pyridoxine → ADP + H+ + Pyridoxine 5-phosphate in the cytosol. Pyridoxine Kinase (EC 2.7.1.35), encoded by (EC93001_RS13180 or EC93001_RS18115) or (WP_000241671.1 or EC93001_RS01240).